# Metabolic pathways - Halorhodospira halophila (part 3 of 7)
KEGG pathway hha01100
Organism: Halorhodospira halophila (Prokaryotes > Bacteria > other Gammaproteobacteria > Halorhodospira)
The steps and any description are KEGG's general ones. This genome's genes are matched to them by orthology.

Methylcitrate cycle (module M00982, complete in this genome)
6) Succinate <=> Fumarate. Reaction R02164 (Hhal_0044, Hhal_0043, Hhal_0046, Hhal_0045, Hhal_1450, Hhal_1449, Hhal_1448, Hhal_1447), as in step 8 of module M00009.
7) Fumarate <=> (S)-Malate. Reaction R01082 (Hhal_0025), as in step 9 of module M00009.
8) (S)-Malate <=> Oxaloacetate. Reaction R00342 (Hhal_0830), as in step 10 of module M00009.

Tryptophan biosynthesis, chorismate => tryptophan (module M00023, complete in this genome)
1) Chorismate <=> Anthranilate. Chorismate + Ammonia <=> Anthranilate + Pyruvate + H2O (R00985, EC 4.1.3.27). Catalysed by anthranilate synthase component I: Hhal_2082; anthranilate synthase component II: Hhal_2081. Alternatively: Chorismate + L-Glutamine <=> Anthranilate + Pyruvate + L-Glutamate (R00986, EC 4.1.3.27). Catalysed by anthranilate synthase component I: Hhal_2082; anthranilate synthase component II: Hhal_2081.
2) Anthranilate <=> N-(5-Phospho-D-ribosyl)anthranilate. N-(5-Phospho-D-ribosyl)anthranilate + Diphosphate <=> Anthranilate + 5-Phospho-alpha-D-ribose 1-diphosphate (R01073, EC 2.4.2.18). Catalysed by anthranilate phosphoribosyltransferase: Hhal_0086, Hhal_2080.
3) N-(5-Phospho-D-ribosyl)anthranilate <=> 1-(2-Carboxyphenylamino)-1-deoxy-D-ribulose 5-phosphate (R03509, EC 5.3.1.24). Catalysed by phosphoribosylanthranilate isomerase: Hhal_1805.
4) 1-(2-Carboxyphenylamino)-1-deoxy-D-ribulose 5-phosphate <=> Indoleglycerol phosphate. 1-(2-Carboxyphenylamino)-1-deoxy-D-ribulose 5-phosphate <=> Indoleglycerol phosphate + CO2 + H2O (R03508, EC 4.1.1.48). Catalysed by indole-3-glycerol phosphate synthase: Hhal_2079.
5) Indoleglycerol phosphate <=> L-Tryptophan. L-Serine + Indoleglycerol phosphate <=> L-Tryptophan + D-Glyceraldehyde 3-phosphate + H2O (R02722, EC 4.2.1.20). Catalysed by tryptophan synthase alpha chain: Hhal_1803; tryptophan synthase beta chain: Hhal_1804; tryptophan synthase beta chain: Hhal_1642.

Ornithine biosynthesis, glutamate => ornithine (module M00028, complete in this genome)
1) L-Glutamate <=> N-Acetyl-L-glutamate. Acetyl-CoA + L-Glutamate <=> CoA + N-Acetyl-L-glutamate (R00259, EC 2.3.1.1). Catalysed by glutamate N-acetyltransferase / amino-acid N-acetyltransferase: Hhal_2026; amino-acid N-acetyltransferase: Hhal_2046.
2) N-Acetyl-L-glutamate <=> N-Acetyl-L-glutamate 5-phosphate. ATP + N-Acetyl-L-glutamate <=> ADP + N-Acetyl-L-glutamate 5-phosphate (R02649, EC 2.7.2.8). Catalysed by acetylglutamate kinase: Hhal_2296.
3) N-Acetyl-L-glutamate 5-phosphate <=> N-Acetyl-L-glutamate 5-semialdehyde. N-Acetyl-L-glutamate 5-semialdehyde + Orthophosphate + NADP+ <=> N-Acetyl-L-glutamate 5-phosphate + NADPH + H+ (R03443, EC 1.2.1.38). Catalysed by N-acetyl-gamma-glutamyl-phosphate reductase: Hhal_0880.
4) N-Acetyl-L-glutamate 5-semialdehyde <=> N-Acetylornithine. N-Acetylornithine + 2-Oxoglutarate <=> N-Acetyl-L-glutamate 5-semialdehyde + L-Glutamate (R02283, EC 2.6.1.11). Catalysed by acetylornithine/N-succinyldiaminopimelate aminotransferase: Hhal_0727.
5) N-Acetylornithine <=> L-Ornithine. N-Acetylornithine + H2O <=> Acetate + L-Ornithine (R00669, EC 3.5.1.16). Catalysed by acetylornithine deacetylase: Hhal_1499, Hhal_2045. Alternatively: N-Acetylornithine + L-Glutamate <=> L-Ornithine + N-Acetyl-L-glutamate (R02282, EC 2.3.1.35). Catalysed by glutamate N-acetyltransferase / amino-acid N-acetyltransferase: Hhal_2026.

Glyoxylate cycle (module M00012, complete in this genome)
1) Acetyl-CoA + Oxaloacetate <=> Citrate. Reaction R00351 (Hhal_2251, Hhal_1071), as in step 1 of module M00009.
2) Citrate <=> cis-Aconitate. Reaction R01325 (Hhal_1406), as in step 2 of module M00009.
3) cis-Aconitate <=> Isocitrate. Reaction R01900 (Hhal_1406), as in step 2 of module M00009.
4) Isocitrate <=> Glyoxylate. Isocitrate <=> Succinate + Glyoxylate (R00479, EC 4.1.3.1). Catalysed by isocitrate/methylisocitrate lyase: Hhal_1402.
5) Acetyl-CoA + Glyoxylate <=> (S)-Malate. (S)-Malate + CoA <=> Acetyl-CoA + H2O + Glyoxylate (R00472, EC 2.3.3.9). Catalysed by malate synthase: Hhal_2247.
6) (S)-Malate <=> Oxaloacetate. Reaction R00342 (Hhal_0830), as in step 10 of module M00009.

Threonine biosynthesis, aspartate => homoserine => threonine (module M00018, complete in this genome)
1) L-Aspartate <=> 4-Phospho-L-aspartate. Reaction R00480 (Hhal_1652), as in step 1 of module M00016.
2) 4-Phospho-L-aspartate <=> L-Aspartate 4-semialdehyde. Reaction R02291 (Hhal_1808), as in step 2 of module M00016.
3) L-Aspartate 4-semialdehyde <=> L-Homoserine. L-Homoserine + NAD+ <=> L-Aspartate 4-semialdehyde + NADH + H+ (R01773, EC 1.1.1.3). Catalysed by homoserine dehydrogenase: Hhal_0125. Alternatively: L-Homoserine + NADP+ <=> L-Aspartate 4-semialdehyde + NADPH + H+ (R01775, EC 1.1.1.3). Catalysed by homoserine dehydrogenase: Hhal_0125.
4) L-Homoserine <=> O-Phospho-L-homoserine. ATP + L-Homoserine <=> ADP + O-Phospho-L-homoserine (R01771, EC 2.7.1.39). Catalysed by phosphoserine / homoserine phosphotransferase: Hhal_1390.
5) O-Phospho-L-homoserine <=> L-Threonine. O-Phospho-L-homoserine + H2O <=> L-Threonine + Orthophosphate (R01466, EC 4.2.3.1). Catalysed by threonine synthase: Hhal_0124.

Lycopene biosynthesis, geranylgeranyl-PP => lycopene (module M00097, complete in this genome)
1) Geranylgeranyl diphosphate <=> Prephytoene diphosphate. 2 Geranylgeranyl diphosphate <=> Diphosphate + Prephytoene diphosphate (R02065, EC 2.5.1.32). Catalysed by 15-cis-phytoene synthase: Hhal_0577, Hhal_1618.
2) Prephytoene diphosphate <=> 15-cis-Phytoene. Prephytoene diphosphate <=> Diphosphate + 15-cis-Phytoene (R04218, EC 2.5.1.32). Catalysed by 15-cis-phytoene synthase: Hhal_0577, Hhal_1618.
3) 15-cis-Phytoene <=> 15,9'-dicis-Phytofluene. Reaction R09653. No gene is listed for this step.
4) 15,9'-dicis-Phytofluene <=> 9,15,9'-tricis-zeta-Carotene. Reaction R09654. No gene is listed for this step.
5) 9,15,9'-tricis-zeta-Carotene <=> 9,9'-dicis-zeta-Carotene. Reaction R09655. No gene is listed for this step.
6) 9,9'-dicis-zeta-Carotene <=> 7,9,9'-tricis-Neurosporene. Reaction R09656. No gene is listed for this step.
7) 7,9,9'-tricis-Neurosporene <=> 7,9,7',9'-tetracis-Lycopene. Reaction R09658. No gene is listed for this step.
8) 7,9,7',9'-tetracis-Lycopene <=> Lycopene. Reaction R07512. No gene is listed for this step.
9) From the product of step 2: 15-cis-Phytoene <=> all-trans-Phytofluene. 15-cis-Phytoene + Acceptor <=> all-trans-Phytofluene + Reduced acceptor (R09692, EC 1.3.99.28, 1.3.99.29, 1.3.99.31). Catalysed by phytoene desaturase: Hhal_1619.
10) all-trans-Phytofluene <=> all-trans-zeta-Carotene. all-trans-Phytofluene + Acceptor <=> all-trans-zeta-Carotene + Reduced acceptor (R04787, EC 1.3.99.28, 1.3.99.29, 1.3.99.31). Catalysed by phytoene desaturase: Hhal_1619.
11) all-trans-zeta-Carotene <=> all-trans-Neurosporene. all-trans-zeta-Carotene + Reduced acceptor + Oxygen <=> all-trans-Neurosporene + 2 H2O + Acceptor (R04798, EC 1.3.99.26, 1.3.99.28, 1.3.99.31). Catalysed by phytoene desaturase: Hhal_1619.
12) all-trans-Neurosporene <=> Lycopene. all-trans-Neurosporene + Reduced acceptor + Oxygen <=> Lycopene + Acceptor + 2 H2O (R04800, EC 1.3.99.26, 1.3.99.31). Catalysed by phytoene desaturase: Hhal_1619.

Spirilloxanthin biosynthesis, bacteria, lycopene => spirilloxanthin (module M01039, complete in this genome)
1) Lycopene <=> 1-Hydroxy-1,2-dihydrolycopene. Lycopene + H2O <=> 1-Hydroxy-1,2-dihydrolycopene (R07519, EC 4.2.1.131). Catalysed by carotenoid 1,2-hydratase: Hhal_1615.
2) 1-Hydroxy-1,2-dihydrolycopene <=> 3,4-Dehydrorhodopin. 1-Hydroxy-1,2-dihydrolycopene + Acceptor <=> 3,4-Dehydrorhodopin + Reduced acceptor (R07520, EC 1.3.99.27). Catalysed by 1-hydroxycarotenoid 3,4-desaturase: Hhal_1614.
3) 3,4-Dehydrorhodopin <=> Anhydrorhodovibrin. 3,4-Dehydrorhodopin + S-Adenosyl-L-methionine <=> Anhydrorhodovibrin + S-Adenosyl-L-homocysteine (R07521, EC 2.1.1.210). Catalysed by demethylspheroidene O-methyltransferase: Hhal_1612.
4) Anhydrorhodovibrin <=> Rhodovibrin. Anhydrorhodovibrin + H2O <=> Rhodovibrin (R07522, EC 4.2.1.131). Catalysed by carotenoid 1,2-hydratase: Hhal_1615.
5) Rhodovibrin <=> Hydroxyspirilloxanthin (R07523, EC 1.3.99.27). Catalysed by 1-hydroxycarotenoid 3,4-desaturase: Hhal_1614.
6) Hydroxyspirilloxanthin <=> Spirilloxanthin. Hydroxyspirilloxanthin + S-Adenosyl-L-methionine <=> Spirilloxanthin + S-Adenosyl-L-homocysteine (R07524, EC 2.1.1.210). Catalysed by demethylspheroidene O-methyltransferase: Hhal_1612.

Guanine ribonucleotide biosynthesis, IMP => GDP,GTP (module M00050, complete in this genome)
1) IMP <=> Xanthosine 5'-phosphate. IMP + NAD+ + H2O <=> Xanthosine 5'-phosphate + NADH + H+ (R01130, EC 1.1.1.205). Catalysed by IMP dehydrogenase: Hhal_1682.
2) Xanthosine 5'-phosphate <=> GMP. ATP + Xanthosine 5'-phosphate + Ammonia <=> AMP + Diphosphate + GMP (R01230, EC 6.3.5.2). Catalysed by GMP synthase (glutamine-hydrolysing): Hhal_1359, Hhal_1681. Alternatively: ATP + Xanthosine 5'-phosphate + L-Glutamine + H2O <=> AMP + Diphosphate + GMP + L-Glutamate (R01231, EC 6.3.5.2). Catalysed by GMP synthase (glutamine-hydrolysing): Hhal_1359, Hhal_1681.
3) GMP <=> GDP. ATP + GMP <=> ADP + GDP (R00332, EC 2.7.4.8). Catalysed by guanylate kinase: Hhal_0976.
4) GDP <=> GTP. ATP + GDP <=> ADP + GTP (R00330, EC 2.7.4.6). Catalysed by nucleoside-diphosphate kinase: Hhal_1792.

Pyrimidine ribonucleotide biosynthesis, UMP => UDP/UTP,CDP/CTP (module M00052, complete in this genome)
1) UMP <=> UDP. ATP + UMP <=> ADP + UDP (R00158, EC 2.7.4.22). Catalysed by uridylate kinase: Hhal_1464.
2) UDP <=> UTP. ATP + UDP <=> ADP + UTP (R00156, EC 2.7.4.6). Catalysed by nucleoside-diphosphate kinase: Hhal_1792.
3) UTP <=> CTP. ATP + UTP + Ammonia <=> ADP + Orthophosphate + CTP (R00571, EC 6.3.4.2). Catalysed by CTP synthase: Hhal_1439. Alternatively: ATP + UTP + L-Glutamine + H2O <=> ADP + Orthophosphate + CTP + L-Glutamate (R00573, EC 6.3.4.2). Catalysed by CTP synthase: Hhal_1439.
4) CTP <=> CDP. ATP + CDP <=> ADP + CTP (R00570, EC 2.7.4.6). Catalysed by nucleoside-diphosphate kinase: Hhal_1792.

Ectoine biosynthesis, aspartate => ectoine (module M00033, complete in this genome)
1) L-Aspartate <=> 4-Phospho-L-aspartate. Reaction R00480 (Hhal_1652), as in step 1 of module M00016.
2) 4-Phospho-L-aspartate <=> L-Aspartate 4-semialdehyde. Reaction R02291 (Hhal_1808), as in step 2 of module M00016.
3) L-Aspartate 4-semialdehyde <=> L-2,4-Diaminobutanoate. L-Glutamate + L-Aspartate 4-semialdehyde <=> 2-Oxoglutarate + L-2,4-Diaminobutanoate (R06977, EC 2.6.1.76). Catalysed by diaminobutyrate-2-oxoglutarate transaminase: Hhal_1733.
4) L-2,4-Diaminobutanoate <=> N(gamma)-Acetyldiaminobutyrate. L-2,4-Diaminobutanoate + Acetyl-CoA <=> N(gamma)-Acetyldiaminobutyrate + CoA (R06978, EC 2.3.1.178). Catalysed by L-2,4-diaminobutyric acid acetyltransferase: Hhal_1732.
5) N(gamma)-Acetyldiaminobutyrate <=> Ectoine. N(gamma)-Acetyldiaminobutyrate <=> H2O + Ectoine (R06979, EC 4.2.1.108). Catalysed by L-ectoine synthase: Hhal_1734.

NAD biosynthesis, aspartate => quinolinate => NAD (module M00115, complete in this genome)
1) L-Aspartate <=> Iminoaspartate. L-Aspartate + Oxygen <=> Iminoaspartate + Hydrogen peroxide (R00481, EC 1.4.3.16). Catalysed by L-aspartate oxidase: Hhal_0041.
2) Iminoaspartate <=> Quinolinate. Quinolinate + 2 H2O + Orthophosphate <=> Iminoaspartate + Glycerone phosphate (R04292, EC 2.5.1.72). Catalysed by quinolinate synthase: Hhal_0256.
3) Quinolinate <=> Nicotinate D-ribonucleotide. Nicotinate D-ribonucleotide + Diphosphate + CO2 <=> Quinolinate + 5-Phospho-alpha-D-ribose 1-diphosphate (R03348, EC 2.4.2.19). Catalysed by nicotinate-nucleotide pyrophosphorylase (carboxylating): Hhal_2042.
4) Nicotinate D-ribonucleotide <=> Deamino-NAD+. ATP + Nicotinate D-ribonucleotide <=> Diphosphate + Deamino-NAD+ (R03005, EC 2.7.7.18). Catalysed by nicotinate-nucleotide adenylyltransferase: Hhal_2141.
5) Deamino-NAD+ <=> NAD+. ATP + Deamino-NAD+ + L-Glutamine + H2O <=> AMP + Diphosphate + NAD+ + L-Glutamate (R00257, EC 6.3.5.1). Catalysed by NAD+ synthase (glutamine-hydrolysing): Hhal_2238.

Coenzyme A biosynthesis, pantothenate => CoA (module M00120, complete in this genome)
1) Pantothenate <=> D-4'-Phosphopantothenate. ATP + Pantothenate <=> ADP + D-4'-Phosphopantothenate (R03018, EC 2.7.1.33). Catalysed by type III pantothenate kinase: Hhal_0874.
2) D-4'-Phosphopantothenate <=> (R)-4'-Phosphopantothenoyl-L-cysteine. CTP + D-4'-Phosphopantothenate + L-Cysteine <=> CMP + Diphosphate + (R)-4'-Phosphopantothenoyl-L-cysteine (R04231, EC 6.3.2.5). Catalysed by phosphopantothenoylcysteine decarboxylase / phosphopantothenate---cysteine ligase: Hhal_2299.
3) (R)-4'-Phosphopantothenoyl-L-cysteine <=> Pantetheine 4'-phosphate. (R)-4'-Phosphopantothenoyl-L-cysteine <=> Pantetheine 4'-phosphate + CO2 (R03269, EC 4.1.1.36). Catalysed by phosphopantothenoylcysteine decarboxylase / phosphopantothenate---cysteine ligase: Hhal_2299.
4) Pantetheine 4'-phosphate <=> Dephospho-CoA. ATP + Pantetheine 4'-phosphate <=> Diphosphate + Dephospho-CoA (R03035, EC 2.7.7.3). Catalysed by pantetheine-phosphate adenylyltransferase: Hhal_2309.
5) Dephospho-CoA <=> CoA. ATP + Dephospho-CoA <=> ADP + CoA (R00130, EC 2.7.1.24). Catalysed by dephospho-CoA kinase: Hhal_2023.

Biotin biosynthesis, pimeloyl-ACP/CoA => biotin (module M00123, complete in this genome)
1) Pimeloyl-[acyl-carrier protein] <=> 8-Amino-7-oxononanoate. Pimeloyl-[acyl-carrier protein] + L-Alanine <=> 8-Amino-7-oxononanoate + Acyl-carrier protein + CO2 (R10124, EC 2.3.1.47). Catalysed by 8-amino-7-oxononanoate synthase: Hhal_0962.
2) New starting compound: Pimeloyl-CoA <=> 8-Amino-7-oxononanoate. Pimeloyl-CoA + L-Alanine <=> 8-Amino-7-oxononanoate + CoA + CO2 (R03210, EC 2.3.1.47). Catalysed by 8-amino-7-oxononanoate synthase: Hhal_0962.
3) 8-Amino-7-oxononanoate <=> 7,8-Diaminononanoate. S-Adenosyl-L-methionine + 8-Amino-7-oxononanoate <=> S-Adenosyl-4-methylthio-2-oxobutanoate + 7,8-Diaminononanoate (R03231, EC 2.6.1.62). Catalysed by adenosylmethionine---8-amino-7-oxononanoate aminotransferase: Hhal_0932.
4) 7,8-Diaminononanoate <=> Dethiobiotin. ATP + 7,8-Diaminononanoate + CO2 <=> ADP + Orthophosphate + Dethiobiotin (R03182, EC 6.3.3.3). Catalysed by dethiobiotin synthetase: Hhal_0959.
5) Dethiobiotin <=> Biotin. Dethiobiotin + Sulfur donor + 2 S-Adenosyl-L-methionine + 2 e- + 2 H+ <=> Biotin + 2 L-Methionine + 2 5'-Deoxyadenosine (R01078, EC 2.8.1.6). Catalysed by biotin synthase: Hhal_0963.

Molybdenum cofactor biosynthesis, GTP => molybdenum cofactor (module M00880, complete in this genome)
1) GTP <=> (8S)-3',8-Cyclo-7,8-dihydroguanosine 5'-triphosphate. GTP + S-Adenosyl-L-methionine + Reduced acceptor <=> (8S)-3',8-Cyclo-7,8-dihydroguanosine 5'-triphosphate + 5'-Deoxyadenosine + L-Methionine + Acceptor (R09394, EC 4.1.99.22). Catalysed by GTP 3',8-cyclase: Hhal_0072.
2) (8S)-3',8-Cyclo-7,8-dihydroguanosine 5'-triphosphate <=> Precursor Z. (8S)-3',8-Cyclo-7,8-dihydroguanosine 5'-triphosphate + H2O <=> Precursor Z + Diphosphate (R11372, EC 4.6.1.17). Catalysed by cyclic pyranopterin monophosphate synthase: Hhal_1265.
3) Precursor Z <=> Molybdopterin. Precursor Z + 2 Thiocarboxy-[sulfur-carrier protein] <=> Molybdopterin + 2 Sulfur-carrier protein (R09395, EC 2.8.1.12). Catalysed by molybdopterin synthase catalytic subunit: Hhal_1361.
4) Molybdopterin <=> Adenylated molybdopterin. ATP + Molybdopterin <=> Diphosphate + Adenylated molybdopterin (R09726, EC 2.7.7.75). Catalysed by molybdopterin adenylyltransferase: Hhal_1138.
5) Adenylated molybdopterin <=> Molybdoenzyme molybdenum cofactor. Adenylated molybdopterin + Molybdate <=> Molybdoenzyme molybdenum cofactor + AMP + H2O (R09735, EC 2.10.1.1). Catalysed by molybdopterin molybdotransferase: Hhal_0242.

Adenine ribonucleotide biosynthesis, IMP => ADP,ATP (module M00049, complete in this genome)
1) IMP <=> N6-(1,2-Dicarboxyethyl)-AMP. GTP + IMP + L-Aspartate <=> GDP + Orthophosphate + N6-(1,2-Dicarboxyethyl)-AMP (R01135, EC 6.3.4.4). Catalysed by adenylosuccinate synthase: Hhal_0660.
2) N6-(1,2-Dicarboxyethyl)-AMP <=> AMP. N6-(1,2-Dicarboxyethyl)-AMP <=> Fumarate + AMP (R01083, EC 4.3.2.2). Catalysed by adenylosuccinate lyase: Hhal_0026.
3) AMP <=> ADP. ATP + AMP <=> 2 ADP (R00127, EC 2.7.4.3). Catalysed by adenylate kinase: Hhal_1784.
4) ADP <=> ATP. ATP + NDP <=> ADP + Nucleoside triphosphate (R00331, EC 2.7.4.6). Catalysed by nucleoside-diphosphate kinase: Hhal_1792.

CMP-KDO biosynthesis, ribulose-5P => CMP-KDO (module M00063, complete in this genome)
1) D-Ribulose 5-phosphate <=> D-Arabinose 5-phosphate. D-Arabinose 5-phosphate <=> D-Ribulose 5-phosphate (R01530, EC 5.3.1.13). Catalysed by arabinose-5-phosphate isomerase: Hhal_2121.
2) D-Arabinose 5-phosphate <=> 3-Deoxy-D-manno-octulosonate 8-phosphate. 3-Deoxy-D-manno-octulosonate 8-phosphate + Orthophosphate <=> Phosphoenolpyruvate + D-Arabinose 5-phosphate + H2O (R03254, EC 2.5.1.55). Catalysed by 2-dehydro-3-deoxyphosphooctonate aldolase (KDO 8-P synthase): Hhal_1438.
3) 3-Deoxy-D-manno-octulosonate 8-phosphate <=> 3-Deoxy-D-manno-octulosonate. 3-Deoxy-D-manno-octulosonate 8-phosphate + H2O <=> 3-Deoxy-D-manno-octulosonate + Orthophosphate (R03350, EC 3.1.3.45). Catalysed by 3-deoxy-D-manno-octulosonate 8-phosphate phosphatase (KDO 8-P phosphatase): Hhal_2122.
4) 3-Deoxy-D-manno-octulosonate <=> CMP-3-deoxy-D-manno-octulosonate. CTP + 3-Deoxy-D-manno-octulosonate <=> Diphosphate + CMP-3-deoxy-D-manno-octulosonate (R03351, EC 2.7.7.38). Catalysed by 3-deoxy-manno-octulosonate cytidylyltransferase (CMP-KDO synthetase): Hhal_1244.

Glycine cleavage system (module M00621, complete in this genome)
1) Glycine + Lipoylprotein <=> [Protein]-S8-aminomethyldihydrolipoyllysine + CO2 (R03425, EC 1.4.4.2). Catalysed by glycine cleavage system P protein (glycine dehydrogenase) subunit 1: Hhal_1192; glycine cleavage system P protein (glycine dehydrogenase) subunit 2: Hhal_1194.
2) [Protein]-S8-aminomethyldihydrolipoyllysine + Tetrahydrofolate <=> Dihydrolipoylprotein + 5,10-Methylenetetrahydrofolate + Ammonia (R04125, EC 2.1.2.10). Catalysed by glycine cleavage system T protein (aminomethyltransferase): Hhal_1190.
3) Dihydrolipoylprotein <=> Lipoylprotein. Dihydrolipoylprotein + NAD+ <=> Lipoylprotein + NADH + H+ (R03815, EC 1.8.1.4). Catalysed by dihydrolipoyl dehydrogenase: Hhal_0645, Hhal_1035, Hhal_1084.
4) From the substrate of step 2: Glycine + Tetrahydrofolate <=> Ammonia + 5,10-Methylenetetrahydrofolate. Glycine + Tetrahydrofolate + NAD+ <=> 5,10-Methylenetetrahydrofolate + Ammonia + CO2 + NADH + H+ (R01221, EC 1.4.1.27). Catalysed by glycine cleavage system P protein (glycine dehydrogenase) subunit 1: Hhal_1192; glycine cleavage system P protein (glycine dehydrogenase) subunit 2: Hhal_1194; dihydrolipoyl dehydrogenase: Hhal_0645, Hhal_1035, Hhal_1084; glycine cleavage system T protein (aminomethyltransferase): Hhal_1190; glycine cleavage system H protein: Hhal_1191.

Leucine biosynthesis, 2-oxoisovalerate => 2-oxoisocaproate (module M00432, complete in this genome)
1) 3-Methyl-2-oxobutanoic acid + Acetyl-CoA <=> alpha-Isopropylmalate. alpha-Isopropylmalate + CoA <=> Acetyl-CoA + 3-Methyl-2-oxobutanoic acid + H2O (R01213, EC 2.3.3.13). Catalysed by 2-isopropylmalate synthase: Hhal_0690.
2) alpha-Isopropylmalate => (2R,3S)-3-Isopropylmalate. alpha-Isopropylmalate <=> 2-Isopropylmaleate + H2O (R03968, EC 4.2.1.33). Catalysed by 3-isopropylmalate/(R)-2-methylmalate dehydratase large subunit: Hhal_1812; 3-isopropylmalate/(R)-2-methylmalate dehydratase small subunit: Hhal_1811. Then: (2R,3S)-3-Isopropylmalate <=> 2-Isopropylmaleate + H2O (R04001, EC 4.2.1.33). Catalysed by 3-isopropylmalate/(R)-2-methylmalate dehydratase large subunit: Hhal_1812; 3-isopropylmalate/(R)-2-methylmalate dehydratase small subunit: Hhal_1811.
3) (2R,3S)-3-Isopropylmalate <=> 4-Methyl-2-oxopentanoate. (2R,3S)-3-Isopropylmalate + NAD+ <=> (2S)-2-Isopropyl-3-oxosuccinate + NADH + H+ (R04426, EC 1.1.1.85). Catalysed by 3-isopropylmalate dehydrogenase: Hhal_1810. Then: 4-Methyl-2-oxopentanoate + CO2 <=> (2S)-2-Isopropyl-3-oxosuccinate (R01652). Non-enzymatic.

Fatty acid biosynthesis, initiation (module M00082, complete in this genome)
1) Acetyl-CoA <=> Malonyl-CoA. ATP + Acetyl-CoA + HCO3- <=> ADP + Orthophosphate + Malonyl-CoA (R00742, EC 6.4.1.2). Catalysed by acetyl-CoA carboxylase, biotin carboxylase subunit: Hhal_2335; acetyl-CoA carboxylase carboxyl transferase subunit alpha: Hhal_1443; acetyl-CoA carboxylase carboxyl transferase subunit beta: Hhal_1802; acetyl-CoA carboxylase biotin carboxyl carrier protein: Hhal_2336.
2) Malonyl-CoA <=> Malonyl-[acyl-carrier protein]. Malonyl-CoA + Acyl-carrier protein <=> CoA + Malonyl-[acyl-carrier protein] (R01626, EC 2.3.1.39). Catalysed by [acyl-carrier-protein] S-malonyltransferase: Hhal_1234.
3) From the substrate of step 1: Acetyl-CoA <=> Acetyl-[acyl-carrier protein]. Reaction R01624. No gene is listed for this step.
4) Acetyl-[acyl-carrier protein] + Malonyl-[acyl-carrier protein] <=> Acetoacetyl-[acp]. Reaction R04355 (Hhal_0018, Hhal_0003), as in step 1 of module M00083.
- Alternative to steps 3-4: Acetyl-CoA + Malonyl-[acyl-carrier protein] <=> Acetoacetyl-[acp]. Acetyl-CoA + Malonyl-[acyl-carrier protein] <=> Acetoacetyl-[acp] + CoA + CO2 (R10707, EC 2.3.1.180). Catalysed by 3-oxoacyl-[acyl-carrier-protein] synthase III: Hhal_1235.

Pyruvate oxidation, pyruvate => acetyl-CoA (module M00307, complete in this genome)
1) Pyruvate + Thiamin diphosphate => 2-(alpha-Hydroxyethyl)thiamine diphosphate. Pyruvate + Thiamin diphosphate <=> 2-(alpha-Hydroxyethyl)thiamine diphosphate + CO2 (R00014, EC 1.2.4.1, 2.2.1.6). Catalysed by pyruvate dehydrogenase E1 component: Hhal_1037; acetolactate synthase I/II/III large subunit: Hhal_1594; acetolactate synthase I/III small subunit: Hhal_0694.
2) 2-(alpha-Hydroxyethyl)thiamine diphosphate + Enzyme N6-(lipoyl)lysine <=> [Dihydrolipoyllysine-residue acetyltransferase] S-acetyldihydrolipoyllysine + Thiamin diphosphate (R03270, EC 1.2.4.1). Catalysed by pyruvate dehydrogenase E1 component: Hhal_1037.
3) [Dihydrolipoyllysine-residue acetyltransferase] S-acetyldihydrolipoyllysine => Acetyl-CoA + Enzyme N6-(dihydrolipoyl)lysine. Acetyl-CoA + Enzyme N6-(dihydrolipoyl)lysine <=> CoA + [Dihydrolipoyllysine-residue acetyltransferase] S-acetyldihydrolipoyllysine (R02569, EC 2.3.1.12). Catalysed by pyruvate dehydrogenase E2 component (dihydrolipoyllysine-residue acetyltransferase): Hhal_1036.
- Alternative to steps 1-3: Pyruvate <=> Acetyl-CoA. Pyruvate + CoA + NAD+ <=> Acetyl-CoA + CO2 + NADH + H+ (R00209, EC 1.2.1.104). Catalysed by pyruvate dehydrogenase E1 component: Hhal_1037; dihydrolipoyl dehydrogenase: Hhal_0645, Hhal_1035, Hhal_1084; pyruvate dehydrogenase E2 component (dihydrolipoyllysine-residue acetyltransferase): Hhal_1036. Alternatively: 2 Reduced ferredoxin + Acetyl-CoA + CO2 + 2 H+ <=> 2 Oxidized ferredoxin + Pyruvate + CoA (R01196, EC 1.2.7.1). Catalysed by pyruvate-ferredoxin/flavodoxin oxidoreductase: Hhal_0066. Alternatively: Pyruvate + CoA + Oxidized flavodoxin <=> Acetyl-CoA + CO2 + Reduced flavodoxin (R10866, EC 1.2.8.1). Catalysed by pyruvate-ferredoxin/flavodoxin oxidoreductase: Hhal_0066.
4) Enzyme N6-(dihydrolipoyl)lysine <=> Enzyme N6-(lipoyl)lysine. Reaction R07618 (Hhal_0645, Hhal_1035, Hhal_1084), as in step 6 of module M00009.

Glycogen biosynthesis, glucose-1P => glycogen/starch (module M00854, complete in this genome)
1) D-Glucose 1-phosphate <=> UDP-glucose. UTP + D-Glucose 1-phosphate <=> Diphosphate + UDP-glucose (R00289, EC 2.7.7.9). Catalysed by UTP--glucose-1-phosphate uridylyltransferase: Hhal_2195.
2) UDP-glucose <=> Amylose. Reaction R00292. No gene is listed for this step.
3) From the substrate of step 1: D-Glucose 1-phosphate <=> ADP-glucose. ATP + D-Glucose 1-phosphate <=> Diphosphate + ADP-glucose (R00948, EC 2.7.7.27). Catalysed by glucose-1-phosphate adenylyltransferase: Hhal_1106, Hhal_1864.
4) ADP-glucose <=> Amylose. ADP-glucose + Amylose <=> ADP + Amylose (R02421, EC 2.4.1.21). Catalysed by starch synthase: Hhal_1104.
5) Amylose <=> Starch (R02110, EC 2.4.1.18). Catalysed by 1,4-alpha-glucan branching enzyme: Hhal_1105.

Lipoic acid biosynthesis, plants and bacteria, octanoyl-ACP => dihydrolipoyl-E2/H (module M00881, complete in this genome)
1) Octanoyl-[acp] <=> [Lipoyl-carrier protein E2]-N6-octanoyl-L-lysine. Octanoyl-[acp] + Lipoyl-carrier protein E2 <=> [Lipoyl-carrier protein E2]-N6-octanoyl-L-lysine + Acyl-carrier protein (R12427, EC 2.3.1.181). Catalysed by lipoyl(octanoyl) transferase: Hhal_1015.
2) [Lipoyl-carrier protein E2]-N6-octanoyl-L-lysine <=> Enzyme N6-(dihydrolipoyl)lysine. [Lipoyl-carrier protein E2]-N6-octanoyl-L-lysine + [Fe-S] cluster scaffold protein carrying a [4Fe-4S]2+ cluster + 2 S-Adenosyl-L-methionine + 2 Reduced [2Fe-2S] ferredoxin + 8 H+ <=> Enzyme N6-(dihydrolipoyl)lysine + [Fe-S] cluster scaffold protein + 2 Hydrogen sulfide + 4 Fe2+ + 2 L-Methionine + 2 5'-Deoxyadenosine + 2 Oxidized [2Fe-2S] ferredoxin (R12423, EC 2.8.1.8). Catalysed by lipoyl synthase: Hhal_0116.
3) From the substrate of step 1: Octanoyl-[acp] <=> [Glycine cleavage system H]-N6-octanoyl-L-lysine. Octanoyl-[acp] + Glycine cleavage system H <=> [Glycine cleavage system H]-N6-octanoyl-L-lysine + Acyl-carrier protein (R12428, EC 2.3.1.181). Catalysed by lipoyl(octanoyl) transferase: Hhal_1015.
4) [Glycine cleavage system H]-N6-octanoyl-L-lysine <=> Dihydrolipoylprotein. [Glycine cleavage system H]-N6-octanoyl-L-lysine + [Fe-S] cluster scaffold protein carrying a [4Fe-4S]2+ cluster + 2 S-Adenosyl-L-methionine + 2 Reduced [2Fe-2S] ferredoxin + 8 H+ <=> Dihydrolipoylprotein + [Fe-S] cluster scaffold protein + 2 Hydrogen sulfide + 4 Fe2+ + 2 L-Methionine + 2 5'-Deoxyadenosine + 2 Oxidized [2Fe-2S] ferredoxin (R12424, EC 2.8.1.8). Catalysed by lipoyl synthase: Hhal_0116.

UDP-MurNAc biosynthesis, anhMurNAc => UDP-MurNAc (module M00996, complete in this genome)
1) 1,6-Anhydro-N-acetyl-beta-muramate <=> N-Acetylmuramic acid 6-phosphate. ATP + 1,6-Anhydro-N-acetyl-beta-muramate + H2O <=> ADP + N-Acetylmuramic acid 6-phosphate (R12755, EC 2.7.1.170). Catalysed by anhydro-N-acetylmuramic acid kinase: Hhal_0878.
2) N-Acetylmuramic acid 6-phosphate <=> N-Acetylmuramate. N-Acetylmuramic acid 6-phosphate + H2O <=> N-Acetylmuramate + Orthophosphate (R11785, EC 3.1.3.105). Catalysed by N-acetyl-D-muramate 6-phosphate phosphatase: Hhal_0576.
3) N-Acetylmuramate <=> N-Acetylmuramic acid alpha-1-phosphate. N-Acetylmuramate + ATP <=> N-Acetylmuramic acid alpha-1-phosphate + ADP (R11024, EC 2.7.1.221). Catalysed by N-acetylmuramate 1-kinase: Hhal_1019.
4) N-Acetylmuramic acid alpha-1-phosphate <=> UDP-N-acetylmuramate. N-Acetylmuramic acid alpha-1-phosphate + UTP <=> UDP-N-acetylmuramate + Diphosphate (R11025, EC 2.7.7.99). Catalysed by N-acetyl-alpha-D-muramate 1-phosphate uridylyltransferase: Hhal_1018.

Serine biosynthesis, glycerate-3P => serine (module M00020, complete in this genome)
1) 3-Phospho-D-glycerate <=> 3-Phosphonooxypyruvate. 3-Phospho-D-glycerate + NAD+ <=> 3-Phosphonooxypyruvate + NADH + H+ (R01513, EC 1.1.1.95). Catalysed by D-3-phosphoglycerate dehydrogenase / 2-oxoglutarate reductase: Hhal_0569.
2) 3-Phosphonooxypyruvate <=> O-Phospho-L-serine. O-Phospho-L-serine + 2-Oxoglutarate <=> 3-Phosphonooxypyruvate + L-Glutamate (R04173, EC 2.6.1.52). Catalysed by phosphoserine aminotransferase: Hhal_0570.
3) O-Phospho-L-serine <=> L-Serine. O-Phospho-L-serine + H2O <=> L-Serine + Orthophosphate (R00582, EC 3.1.3.3). Catalysed by phosphoserine phosphatase: Hhal_1598; phosphoserine / homoserine phosphotransferase: Hhal_1390.

C10-C20 isoprenoid biosynthesis, bacteria (module M00364, complete in this genome)
1) Dimethylallyl diphosphate + Isopentenyl diphosphate <=> Geranyl diphosphate. Dimethylallyl diphosphate + Isopentenyl diphosphate <=> Diphosphate + Geranyl diphosphate (R01658, EC 2.5.1.1). Catalysed by farnesyl diphosphate synthase: Hhal_1985; geranylgeranyl diphosphate synthase, type II: Hhal_1613.
2) Geranyl diphosphate + Isopentenyl diphosphate <=> trans,trans-Farnesyl diphosphate. Geranyl diphosphate + Isopentenyl diphosphate <=> Diphosphate + trans,trans-Farnesyl diphosphate (R02003, EC 2.5.1.10). Catalysed by farnesyl diphosphate synthase: Hhal_1985; geranylgeranyl diphosphate synthase, type II: Hhal_1613.
3) trans,trans-Farnesyl diphosphate + Isopentenyl diphosphate <=> Geranylgeranyl diphosphate. trans,trans-Farnesyl diphosphate + Isopentenyl diphosphate <=> Diphosphate + Geranylgeranyl diphosphate (R02061, EC 2.5.1.29). Catalysed by geranylgeranyl diphosphate synthase, type II: Hhal_1613.

Proline biosynthesis, glutamate => proline (module M00015, complete in this genome)
1) L-Glutamate <=> L-Glutamyl 5-phosphate. ATP + L-Glutamate <=> ADP + L-Glutamyl 5-phosphate (R00239, EC 2.7.2.11). Catalysed by glutamate 5-kinase: Hhal_1845.
2) L-Glutamyl 5-phosphate <=> L-Glutamate 5-semialdehyde. L-Glutamate 5-semialdehyde + Orthophosphate + NADP+ <=> L-Glutamyl 5-phosphate + NADPH + H+ (R03313, EC 1.2.1.41). Catalysed by glutamate-5-semialdehyde dehydrogenase: Hhal_2142.
3) L-Glutamate 5-semialdehyde <=> (S)-1-Pyrroline-5-carboxylate. L-Glutamate 5-semialdehyde <=> (S)-1-Pyrroline-5-carboxylate + H2O (R03314). Non-enzymatic.
4) (S)-1-Pyrroline-5-carboxylate <=> L-Proline. L-Proline + NADP+ <=> (S)-1-Pyrroline-5-carboxylate + NADPH + H+ (R01251, EC 1.5.1.2). Catalysed by pyrroline-5-carboxylate reductase: Hhal_0946.

Phosphatidylcholine (PC) biosynthesis, PE => PC (module M00091, complete in this genome)
1) Phosphatidylethanolamine <=> Phosphatidyl-N-methylethanolamine. S-Adenosyl-L-methionine + Phosphatidylethanolamine <=> S-Adenosyl-L-homocysteine + Phosphatidyl-N-methylethanolamine (R02056, EC 2.1.1.17). Catalysed by phosphatidylethanolamine/phosphatidyl-N-methylethanolamine N-methyltransferase: Hhal_0826.
